One subsystem of blankName (kaist-sbml/BtaSBML2964), a genome-scale metabolic model of Homo sapiens: 4193 reactions and 608 genes (part 13 of 19).

- benzoate [cytosol] <-> benzoate [endoplasmic reticulum]. Benzene Transporter, Endoplasmic Reticulum, no gene assigned.
- benzoate [cytosol] <-> benzoate [mitochondria]. Intracellular Transport of Benzoate, no gene assigned.
- CDP-diacylglycerol-LD-PI pool [cytosol] <-> CDP-diacylglycerol-LD-PI pool [mitochondria]. Intracellular Transport (EC 1.1.1.197), no gene assigned.
- (7Z,10Z,13Z,16Z,19Z)-docosapentaenoyl-CoA [cytosol] <-> (7Z,10Z,13Z,16Z,19Z)-docosapentaenoyl-CoA [peroxisome]. Fatty Acid Intracellular Transport, no gene assigned.
- CO2 [nucleus] <-> CO2 [cytosol]. CO2 Nuclear Transport via Diffusion, no gene assigned.
- ceramide-1P pool [cytosol] <-> ceramide-1P pool [extracellular]. Crmp Hs Transport (EC 2.7.7.15), no gene assigned. PMID 15585321.
- 4,8-dimethylnonanoylcarnitine [peroxisome] <-> 4,8-dimethylnonanoylcarnitine [mitochondria]. Carnitine Transport Peroxisome to Mitochondria, no gene assigned. PMID 12814641, 15464416.
- 1,2-diacylglycerol-LD-TAG pool [endoplasmic reticulum] -> 1,2-diacylglycerol-LD-TAG pool [cytosol]. Transport of Diacylglycerol, Endoplasmatic Reticulum (EC 3.5.4.4), no gene assigned.
- dihydrofolate [cytosol] <-> dihydrofolate [mitochondria]. Dihydrofolate Reversible Mitochondrial Transport (EC 2.8.2.2), no gene assigned. PMID 11375437.
- farnesyl-PP [peroxisome] <-> farnesyl-PP [cytosol]. Lipid, Flip-Flop Intracellular Transport (EC 6.3.2.17), no gene assigned. PMID 12840657.
- farnesyl-PP [cytosol] <-> farnesyl-PP [endoplasmic reticulum]. Transport of Farnesyl Diphosphate into the Endoplasmic Reticulum, no gene assigned. required for cholesterol synthesis in E.R.
- farnesyl-PP [peroxisome] <-> farnesyl-PP [endoplasmic reticulum]. Lipid, Flip-Flop Intracellular Transport (EC 6.3.2.17), no gene assigned. PMID 12121718, 12840657, 14713247.
- Ley Glycolipid [extracellular] <-> Ley Glycolipid [cytosol]. Blood Group Intracellular Transport, no gene assigned.
- Ley Glycolipid [Golgi apparatus] <-> Ley Glycolipid [cytosol]. Blood Group Intracellular Transport, no gene assigned.
- Leb Glycolipid [extracellular] <-> Leb Glycolipid [cytosol]. Blood Group Intracellular Transport, no gene assigned.
- Leb Glycolipid [Golgi apparatus] <-> Leb Glycolipid [cytosol]. Blood Group Intracellular Transport (EC 3.2.1.51), no gene assigned.
- Galactosyl Glucosyl Ceramide [cytosol] <-> Galactosyl Glucosyl Ceramide [Golgi apparatus]. Transport of Galactosyl Glucosyl Ceramide (EC 3.2.1.23), no gene assigned.
- Galactosyl Glucosyl Ceramide [cytosol] <-> Galactosyl Glucosyl Ceramide [lysosome]. Transport of Galactosyl Glucosyl Ceramide (EC 3.2.1.23), no gene assigned.
- GDP [cytosol] <-> GDP [Golgi apparatus]. Transport of Guanosine-5'-Diphosphate (EC 2.1.2.10), no gene assigned.
- (S)-Glycerate [cytosol] -> (S)-Glycerate [extracellular]. Secretion of L-Glycerate (EC 1.2.3.5), no gene assigned. PMID 9604805.
- (2E)-hexadecenoyl-CoA [cytosol] <-> (2E)-hexadecenoyl-CoA [peroxisome]. Transport of Trans-Hexadec-2-Enoyl Coenzyme A, no gene assigned.
- ATP [cytosol] + H2O [cytosol] + K+ [extracellular] -> ADP [cytosol] + H+ [extracellular] + K+ [cytosol] + Pi [cytosol]. H+/K+ Gastric/Non-Gastric P-ATPase And ABC ATPase (EC 3.6.3.10), encoded by ATP4A and ATP4B. PMID 2160952, 7900835.
- HMG-CoA [cytosol] <-> HMG-CoA [peroxisome]. Hydroxymethylglutaryl Coenzyme A Reversible Peroxisomal Transport, no gene assigned. PMID 14713247.
- 4-hydroxyretinoic acid [cytosol] <-> 4-hydroxyretinoic acid [nucleus]. 4-Hydroxyretinoic Acid Transport, Nuclear, no gene assigned. PMID 1503811.
- H+ [cytosol] <-> H+ [endoplasmic reticulum]. H Transporter, Endoplasmic Reticulum, no gene assigned.
- H+ [cytosol] <-> H+ [peroxisome]. H Transporter, Peroxisome, no gene assigned.
- hypoxanthine [lysosome] <-> hypoxanthine [cytosol]. Hypoxanthine Faciliated Transport from Lysosome, encoded by SLC29A3. PMID 12838422, 15701636, 2925670.
- hypoxanthine [cytosol] <-> hypoxanthine [extracellular]. MAR04848, encoded by SLC29A2. PMID 12838422, 168203, 3728675, 8438778, 12006583, 14747464, 16595656, 17187757, 17279066, 6778226, 7479738, 7419607, 1260500.
- hypoxanthine [cytosol] -> hypoxanthine [peroxisome]. MAR08754, no gene assigned.
- inosine [lysosome] <-> inosine [cytosol]. Transport of Inosine, Faciliated, Lysosomal, encoded by SLC29A3. PMID 12838422, 15701636, 2925670.
- adenosine [cytosol] + inosine [extracellular] <-> adenosine [extracellular] + inosine [cytosol]. MAR04844 (EC 2.3.1.85), encoded by FASN. PMID 1550832, 8438778.
- adenosine [extracellular] + Na+ [extracellular] -> adenosine [cytosol] + Na+ [cytosol]. MAR04845, encoded by SLC28A2 or SLC28A1 or SLC28A3. PMID 12856181, 10772724.
- adenosine [cytosol] <-> adenosine [extracellular]. MAR05032, encoded by SLC29A1 or SLC29A4 or SLC29A2. PMID 12838422, 12006583, 14747464, 16595656, 17187757, 17279066, 7479738.
- adenosine [extracellular] + 2 Na+ [extracellular] -> adenosine [cytosol] + 2 Na+ [cytosol]. MAR06355, encoded by SLC28A3. PMID 12856181.
- adenosine [cytosol] <-> adenosine [mitochondria]. MAR05031, encoded by SLC29A1. PMID 12838422, 12006583, 14747464, 16595656, 17187757, 17279066, 7479738.
- adenosine [cytosol] <-> adenosine [lysosome]. MAR07714, encoded by SLC29A3.
- adenosine [extracellular] + H+ [extracellular] <-> adenosine [cytosol] + H+ [cytosol]. Adenosine Transport Cnt3, encoded by SLC29A4 or SLC28A3.
- inosine [cytosol] <-> inosine [extracellular]. MAR05042, encoded by SLC29A1 or SLC29A2. PMID 12838422, 12006583, 14747464, 16595656, 17187757, 17279066, 7479738.
- inosine [extracellular] + Na+ [extracellular] -> inosine [cytosol] + Na+ [cytosol]. MAR06353, encoded by SLC28A2 or SLC28A3. PMID 12856181, 10772724.
- inosine [cytosol] <-> inosine [mitochondria]. MAR08910, encoded by SLC29A1.
- H+ [extracellular] + inosine [extracellular] <-> H+ [cytosol] + inosine [cytosol]. Inosine Transport in via Proton Symport, Reversible, encoded by SLC28A3.
- inosine [extracellular] + 2 Na+ [extracellular] -> inosine [cytosol] + 2 Na+ [cytosol]. MAR06357, encoded by SLC28A3. PMID 12856181.
- isopentenyl-pPP [endoplasmic reticulum] <-> isopentenyl-pPP [cytosol]. Isopentenyl Diphosphate Transport, Endoplasmatic Reticulum (EC 5.3.3.2), no gene assigned. PMID 11111079.
- isopentenyl-pPP [cytosol] <-> isopentenyl-pPP [peroxisome]. MAR03948, no gene assigned.
- lactose [Golgi apparatus] -> lactose [extracellular]. Lactose Transport from Golgi to Extracellular (Via Vesicle) (EC 1.14.13.9), no gene assigned.
- ATP [cytosol] + H2O [cytosol] + lipoic acid [extracellular] + Na+ [extracellular] -> ADP [cytosol] + H+ [cytosol] + lipoic acid [cytosol] + Na+ [cytosol] + Pi [cytosol]. Transport of Lipoate  via Sodium Symport, encoded by SLC5A6. PMID 10329687, 10334869, 12646417, 15561972, 9516450.
- 2-lysolecithin pool [extracellular] <-> 2-lysolecithin pool [cytosol]. Lysophosphatidylcholine Transport, no gene assigned. PMID 9430701.
- 1-acylglycerol-3P pool [extracellular] <-> 1-acylglycerol-3P pool [cytosol]. Monoacylglycerol 2 Transport (EC 1.2.1.5), no gene assigned. PMID 10344773.
- Na+ [extracellular] <-> Na+ [cytosol]. Sodium Transport (Uniport), encoded by SLC5A1 or SLC5A5 or SLC5A3. PMID 10893432, 11024018, 11034615, 12679487, 12748858, 1372904, 15546855, 2490366, 7537337, 7789985, 8063771, 8559252, 8806637, 9341168.
- Na+ [cytosol] + NH4+ [extracellular] <-> Na+ [extracellular] + NH4+ [cytosol]. Sodium/Ammonium Proton Antiporter, encoded by SLC9A3 or SLC9A1 or SLC9A2. PMID 10444453, 12845533, 2536298, 2581505, 7631746, 8199403, 8595899.
- H+ [extracellular] + NH4+ [cytosol] <-> H+ [cytosol] + NH4+ [extracellular]. Transport of Ammonium ion via Proton Antiport (EC 2.7.4.6), encoded by RHAG or RHBG. PMID 10444453, 11024028, 12920597, 1417776, 14966114, 15284342, 8595899.
- NH4+ [cytosol] <-> NH4+ [nucleus]. Transport of Ammonium ion, Nuclear, no gene assigned.
- NH4+ [cytosol] <-> NH4+ [peroxisome]. Transport of Ammonium ion, Peroxisomal (EC 2.7.4.6), no gene assigned.
- octanoyl-CoA [cytosol] <-> octanoyl-CoA [peroxisome]. Fatty Acid Intracellular Transport, no gene assigned.
- 4-oxo-13-cis-retinoate [cytosol] <-> 4-oxo-13-cis-retinoate [nucleus]. 4-Oxo-Retinoic Acid Transport, Nuclear, no gene assigned. PMID 1503811.
- 13-cis-oxo-retinoate [cytosol] <-> 13-cis-oxo-retinoate [nucleus]. 13-Cis-4-Oxo-Retinoic Acid Transport, Nuclear, no gene assigned. PMID 1503811.
- oxalate [peroxisome] -> oxalate [cytosol]. Oxalate Transport Out of Peroxisome (EC 4.1.1.23), no gene assigned. PMID 15240345.
- phosphatidate-LD-TAG pool [cytosol] <-> phosphatidate-LD-TAG pool [endoplasmic reticulum]. Phosphatidate Scramblase, no gene assigned. PMID 10856717.
- phosphatidate-LD-TAG pool [cytosol] <-> phosphatidate-LD-TAG pool [Golgi apparatus]. Phosphatidate Scramblase, no gene assigned. PMID 10856717.
- phosphatidate-LD-TAG pool [cytosol] <-> phosphatidate-LD-TAG pool [nucleus]. Phosphatidate Transport, Nuclear, no gene assigned.
- ATP [cytosol] + H2O [cytosol] + PC-LD pool [mitochondria] -> ADP [cytosol] + H+ [cytosol] + PC-LD pool [cytosol] + Pi [cytosol]. Phosphatidylcholine Flippase (EC 3.6.3.1), encoded by ATP10A. PMID 10856717, 11353404.
- ATP [cytosol] + H2O [cytosol] + PC-LD pool [cytosol] -> ADP [cytosol] + H+ [cytosol] + PC-LD pool [extracellular] + Pi [cytosol]. MAR00476, encoded by ABCB4 or ABCA1. PMID 16858612.
- PC-LD pool [cytosol] <-> PC-LD pool [Golgi apparatus]. MAR00734, no gene assigned.
- PC-LD pool [cytosol] -> PC-LD pool [extracellular]. Transport of Phosphatidylcholine, no gene assigned. https://books.google.se/books/about/Advanced_Nutrition_and_Human_Metabolism.html?id=6CBrPX8oIX8C Sareen S. Gropper, jack L. Smith, James L. Groff (2009) Wadaworth cengage learning, Advanced nutrition and human metabolism, 5th edition, page 142-148.
- PC-LD pool [cytosol] <-> PC-LD pool [nucleus]. Phosphatidylcholine Scramblase, no gene assigned.
- Phytanate [extracellular] <-> Phytanate [cytosol]. Fatty Acid Transport via Diffusion (EC 1.14.99.1), no gene assigned.
- Pi [endoplasmic reticulum] <-> Pi [cytosol]. Phosphate Transport, Endoplasmic Reticulum, encoded by SLC37A4. PMID 11879177.
- Pi [cytosol] <-> Pi [peroxisome]. Phosphate Transporter, Peroxisome (EC 2.4.1.198), no gene assigned.
- 2(S)-pristanal [peroxisome] <-> 2(S)-pristanal [cytosol]. Transport of Pristanal, Peroxisomal, no gene assigned.
- pristanic acid [peroxisome] <-> pristanic acid [cytosol]. Transport of Pristanic Acid, Peroxisomal (EC 1.13.11.27), no gene assigned.
- ATP [cytosol] + H2O [cytosol] + pristanic acid [cytosol] -> ADP [cytosol] + H+ [cytosol] + Pi [cytosol] + pristanic acid [extracellular]. Transport (ATP-Dependent) into Extracellular Space, no gene assigned. PMID 9831619, 5555776, 23104810.
- pyridoxamine-phosphate [cytosol] <-> pyridoxamine-phosphate [mitochondria]. Pyridoxamine 5'-Phosphate Transport via Diffusion, Mitochondrial, no gene assigned. PMID 6263901, 7174673.
- pyridoxal-phosphate [cytosol] <-> pyridoxal-phosphate [mitochondria]. Pyridoxal 5'-Phosphate Transport via Diffusion, Mitochondrial, no gene assigned. PMID 6263901, 7174673.
- 13-cis-retinoate [cytosol] <-> 13-cis-retinoate [nucleus]. 13-Cis-Retinoic Acid Transport, Nuclear (EC 2.4.2.2), no gene assigned. PMID 1503811.
- retinyl-ester [cytosol] -> retinyl-ester [extracellular]. Fatty Acid Retinol Efflux, no gene assigned. PMID 1503811.
- Fatty Acid 9-Cis-Retinol [cytosol] -> Fatty Acid 9-Cis-Retinol [extracellular]. Fatty Acid Retinol Efflux (9-Cis), no gene assigned. PMID 1503811.
- 4,8-Dimethylnonanoyl Coenzyme A [cytosol] <-> 4,8-Dimethylnonanoyl Coenzyme A [peroxisome]. Sterol Carrier Protein 2 (EC 1.5.1.10), encoded by SCP2. PMID 1703300.
- Protein-Linked Serine Or Threonine Residue (O-Glycosylation Site) [Golgi apparatus] <-> Protein-Linked Serine Or Threonine Residue (O-Glycosylation Site) [lysosome]. Ser/Thr Transport (from Golgi to Lysosome), no gene assigned. PMID 10811962, 11161786.
- 2 H2O [mitochondria] + thiamin-PP [cytosol] -> 2 H2O [cytosol] + thiamin-PP [mitochondria]. Thiamine Diphosphate Transport in via Anion Antiport, Mitochondria, no gene assigned. PMID 12014993.
- 3 H2O [extracellular] + thiamin-PPP [cytosol] -> 3 H2O [cytosol] + thiamin-PPP [extracellular]. Thiamine Triphosphate Transport in via Anion Antiport, encoded by SLC19A1. PMID 10542220, 14770311.
- (5Z,8Z,11Z,14Z,17Z)-eicosapentaenoyl-CoA [cytosol] <-> (5Z,8Z,11Z,14Z,17Z)-eicosapentaenoyl-CoA [peroxisome]. Fatty Acid Intracellular Transport, no gene assigned.
- 26-hydroxycholesterol [endoplasmic reticulum] <-> 26-hydroxycholesterol [mitochondria]. 27 Hydroxy Cholesterol Transport, no gene assigned.
- 26-hydroxycholesterol [mitochondria] <-> 26-hydroxycholesterol [cytosol]. Transport of 26-Hydroxycholesterol, Intracellular, no gene assigned.
- 26-hydroxycholesterol [cytosol] -> 26-hydroxycholesterol [extracellular]. Transport of 26-Hydroxycholesterol, Extracellular Space, within Lipoproteins, no gene assigned. PMID 10998465.
- 5beta-cholestane-3alpha,7alpha-diol [cytosol] <-> 5beta-cholestane-3alpha,7alpha-diol [endoplasmic reticulum]. Lipid, Flip-Flop Intracellular Transport, no gene assigned. PMID 12840657.
- 7alpha,12alpha-dihydroxycholest-4-en-3-one [mitochondria] <-> 7alpha,12alpha-dihydroxycholest-4-en-3-one [endoplasmic reticulum]. Lipid, Flip-Flop Intracellular Transport, no gene assigned. PMID 12840657.
- 7alpha,12alpha-dihydroxycholest-4-en-3-one [endoplasmic reticulum] + ATP [endoplasmic reticulum] + H2O [endoplasmic reticulum] -> 7alpha,12alpha-dihydroxycholest-4-en-3-one [cytosol] + ADP [endoplasmic reticulum] + H+ [endoplasmic reticulum] + Pi [endoplasmic reticulum]. MAR01592, no gene assigned. PMID 12543708.
- 7alpha,12alpha-dihydroxycholest-4-en-3-one [cytosol] <-> 7alpha,12alpha-dihydroxycholest-4-en-3-one [endoplasmic reticulum]. MAR01593, no gene assigned. PMID 12543708.
- 7alpha,12alpha-dihydroxycholest-4-en-3-one [cytosol] + ATP [cytosol] + H2O [cytosol] -> ADP [cytosol] + H+ [cytosol] + Pi [cytosol] + 7alpha,12alpha-dihydroxycholest-4-en-3-one [extracellular]. Transport of 7Alpha, 12Alpha-Dihydroxycholest-4-En-3-One, Active Transport, encoded by ABCB11 or ABCC3 or ABCC11. PMID 19498215.
- Cholesterol Ester [extracellular] <-> Cholesterol Ester [cytosol]. Cholesterol Ester Transporter, no gene assigned. PMID 12840657.
- cholest-5-ene-3beta,7alpha,24(S)-triol [endoplasmic reticulum] <-> cholest-5-ene-3beta,7alpha,24(S)-triol [cytosol]. 24 Trihydroxy Cholesterol Transport (EC 6.2.1.7), no gene assigned.
- cholest-5-ene-3beta,7alpha,24(S)-triol [cytosol] <-> cholest-5-ene-3beta,7alpha,24(S)-triol [extracellular]. 24 Trihydroxy Cholesterol Transport (EC 6.2.1.7), no gene assigned.
- cholest-5-ene-3beta,7alpha,25-triol [endoplasmic reticulum] <-> cholest-5-ene-3beta,7alpha,25-triol [cytosol]. 25 Trihydroxy Cholesterol Transport (EC 6.2.1.7), no gene assigned.
- cholest-5-ene-3beta,7alpha,25-triol [cytosol] <-> cholest-5-ene-3beta,7alpha,25-triol [extracellular]. 25 Trihydroxy Cholesterol Transport (EC 6.2.1.7), no gene assigned.
- cholest-5-ene-3beta,7alpha,27-triol [endoplasmic reticulum] <-> cholest-5-ene-3beta,7alpha,27-triol [cytosol]. 27 Trihydroxy Cholesterol Transport, no gene assigned.
- cholest-5-ene-3beta,7alpha,27-triol [cytosol] <-> cholest-5-ene-3beta,7alpha,27-triol [extracellular]. 27 Trihydroxy Cholesterol Transport, no gene assigned.
- arachidonate [lysosome] -> arachidonate [endoplasmic reticulum]. Transport Reaction, no gene assigned. PMID 11023036, 12739169, 12856180, 12883891, 1554704, 18021224, 4553030, 793184, 8725559, 8781017.
- palmitate [lysosome] -> palmitate [endoplasmic reticulum]. Transport Reaction, no gene assigned. PMID 11023036, 12739169, 12856180, 12883891, 1554704, 18021224, 4553030, 793184, 8725559, 8781017.
- stearidonic acid [lysosome] -> stearidonic acid [endoplasmic reticulum]. Solute Carrier Family 27 (Fatty Acid Transporter), Member 5 Tcdb:4.C.1.1.5 Tcdb:4.C.1.1.8, encoded by SLC27A5. PMID 11023036, 12739169, 12856180, 12883891, 1554704, 18021224, 4553030, 793184, 8725559, 8781017.
- linoleate [lysosome] -> linoleate [endoplasmic reticulum]. Vesicular Transport, no gene assigned. PMID 11023036, 12739169, 12856180, 12883891, 1554704, 18021224, 4553030, 793184, 8725559, 8781017.
- lanosterol [endoplasmic reticulum] -> lanosterol [peroxisome]. Postulated Transport Reaction, no gene assigned. PMID 11023036, 12739169, 12856180, 12883891, 1554704, 18021224, 4553030, 793184, 8725559, 8781017.
- choloyl-CoA [endoplasmic reticulum] <-> choloyl-CoA [cytosol]. Postulated Transport Reaction, no gene assigned. PMID 10884298, 6469982.
- choloyl-CoA [cytosol] <-> choloyl-CoA [peroxisome]. MAR01656, no gene assigned. PMID 10884298, 6469982.
- choloyl-CoA [cytosol] + H+ [inner mitochondria] -> choloyl-CoA [mitochondria] + H+ [mitochondria]. MAR07758, encoded by DBI.
- 25(R)DHCA-CoA [endoplasmic reticulum] + ATP [endoplasmic reticulum] + H2O [endoplasmic reticulum] -> 25(R)DHCA-CoA [peroxisome] + ADP [endoplasmic reticulum] + H+ [endoplasmic reticulum] + Pi [endoplasmic reticulum]. Postulated Transport Reaction, no gene assigned. PMID 12543708, 17034878.
- ATP [peroxisome] + H2O [peroxisome] + taurocholate [peroxisome] -> ADP [peroxisome] + H+ [peroxisome] + Pi [peroxisome] + taurocholate [extracellular]. Vesicular Transport, no gene assigned. PMID 12663868, 14716480, 15209530, 15297262, 1599411, 17416343, 9068608.
- 3alpha,7alpha-dihydroxy-5beta-cholest-24-enoyl-CoA [mitochondria] <-> 3alpha,7alpha-dihydroxy-5beta-cholest-24-enoyl-CoA [cytosol]. Postulated Transport Reaction, no gene assigned. PMID 10884298, 6469982.
- ATP [peroxisome] + H2O [peroxisome] + taurochenodeoxycholate [peroxisome] -> ADP [peroxisome] + H+ [peroxisome] + Pi [peroxisome] + taurochenodeoxycholate [extracellular]. Vesicular Transport, no gene assigned. PMID 15297262, 17416343.
- gamma-linolenate [lysosome] -> gamma-linolenate [endoplasmic reticulum]. Vesicular Transport (EC 3.1.1.13), no gene assigned. PMID 11023036, 12739169, 12856180, 12883891, 1554704, 18021224, 4553030, 793184, 8725559, 8781017.
- oleate [lysosome] -> oleate [endoplasmic reticulum]. Vesicular Transport (EC 3.1.1.13), no gene assigned. PMID 11023036, 12739169, 12856180, 12883891, 1554704, 18021224, 4553030, 793184, 8725559, 8781017.
- palmitolate [lysosome] -> palmitolate [endoplasmic reticulum]. Vesicular Transport (EC 3.1.1.13), no gene assigned. PMID 11023036, 12739169, 12856180, 12883891, 1554704, 18021224, 4553030, 793184, 8725559, 8781017.
- linolenate [lysosome] -> linolenate [endoplasmic reticulum]. Vesicular Transport, no gene assigned. PMID 11023036, 12739169, 12856180, 12883891, 1554704, 18021224, 4553030, 793184, 8725559, 8781017.
- dihomo-gamma-linolenate [lysosome] -> dihomo-gamma-linolenate [endoplasmic reticulum]. Vesicular Transport, no gene assigned. PMID 11023036, 12739169, 12856180, 12883891, 1554704, 18021224, 4553030, 793184, 8725559, 8781017.
- formaldehyde [extracellular] <-> formaldehyde [cytosol]. Free Diffusion (EC 4.2.1.1), no gene assigned. PMID 10938543, 11493685, 12713833, 12747791, 14640555, 17259996, 17504134, 17826101, 7011879, 7672338.
- formaldehyde [cytosol] <-> formaldehyde [mitochondria]. MAR08532, no gene assigned.
- formaldehyde [cytosol] <-> formaldehyde [peroxisome]. MAR03867, no gene assigned.
- formaldehyde [cytosol] <-> formaldehyde [lysosome]. MAR08531, no gene assigned.
- Pi [cytosol] -> Pi [extracellular]. Facilitated Diffusion (EC 4.2.1.1), no gene assigned. PMID 10938543, 11493685, 12713833, 12747791, 14640555, 17259996, 17504134, 17826101, 7011879, 7672338.
- thioredoxin [cytosol] -> thioredoxin [mitochondria]. Active Transport (EC 3.4.19.9), no gene assigned. PMID 12930836, 16288981, 911815.
- palmitoleoyl-CoA [cytosol] <-> palmitoleoyl-CoA [mitochondria]. Postulated Transport Reaction (EC 2.3.1.86), no gene assigned.
- ATP [cytosol] + H2O [cytosol] + Gm4-Pool [cytosol] -> ADP [cytosol] + H+ [cytosol] + Pi [cytosol] + Gm4-Pool [extracellular]. ATP-Binding Cassette (ABC) Tcdb:3.A.1.211.1 (EC 1.3.1.27), encoded by ABCA1. PMID 16858612.
- gamma-linolenoyl-CoA [cytosol] <-> gamma-linolenoyl-CoA [endoplasmic reticulum]. Utilized Transport, no gene assigned. PMID 10049700, 10574970, 11389679, 11557028, 11564694, 12824232, 12930836, 14574404, 16288981, 911815.
- dihomo-gamma-linolenoyl-CoA [cytosol] <-> dihomo-gamma-linolenoyl-CoA [endoplasmic reticulum]. Utilized Transport, no gene assigned. PMID 10049700, 10574970, 11389679, 11557028, 11564694, 12824232, 12930836, 14574404, 16288981, 911815.
- 1.5 Na+ [extracellular] + Pi [extracellular] <-> 1.5 Na+ [cytosol] + Pi [cytosol]. Phosphate Transport In/Out via Na+ Symporter, encoded by SLC20A1 or SLC20A2. PMID 12759754.
- O-acetylcarnitine [peroxisome] <-> O-acetylcarnitine [cytosol]. Transport of Acetylcarnitine from Peroxisomes to Cytosol, encoded by SLC25A20. PMID 10486279, 11257506.
- O-acetylcarnitine [cytosol] <-> O-acetylcarnitine [mitochondria]. O-Acetylcarnintine Transport into Mitochondria via Diffusion (EC 3.1.3.2), encoded by SLC25A20. PMID 14598172, 977593.
- Na+ [cytosol] + O-acetylcarnitine [cytosol] <-> Na+ [extracellular] + O-acetylcarnitine [extracellular]. Transport of O-Acetylcarnitine, encoded by SLC22A5.
- O-acetylcarnitine [extracellular] <-> O-acetylcarnitine [cytosol]. Transport of Acetyl Carnitine, no gene assigned.
- 4,8-dimethylnonanoylcarnitine [peroxisome] <-> 4,8-dimethylnonanoylcarnitine [cytosol]. Transport of Dimethylnonanoylcarnitine from Peroxisomes to Cytosol, encoded by SLC25A20. PMID 11001805, 10486279, 11257506.
- (4Z,7Z,10Z,13Z,16Z)-docosapentaenoyl-CoA [cytosol] + ATP [cytosol] + H2O [cytosol] -> (4Z,7Z,10Z,13Z,16Z)-docosapentaenoyl-CoA [peroxisome] + ADP [cytosol] + H+ [cytosol] + Pi [cytosol]. Transport of Docosapentenoylcoa into Peroxisomes., encoded by ABCD1 and ABCD2. PMID 18854420.
- ATP [cytosol] + H2O [cytosol] + 13-Docosenoyl Coenzyme A [cytosol] -> ADP [cytosol] + H+ [cytosol] + Pi [cytosol] + 13-Docosenoyl Coenzyme A [peroxisome]. Transport of 13-Docosenoylcoa into Peroxisomes, encoded by ABCD1 and ABCD2. PMID 18854420.
- ATP [cytosol] + docosanoyl-CoA [cytosol] + H2O [cytosol] -> ADP [cytosol] + docosanoyl-CoA [peroxisome] + H+ [cytosol] + Pi [cytosol]. Transport of Behenoylcoa into Peroxisomes, encoded by ABCD1 and ABCD2. PMID 18854420.
- (15Z)-tetracosenoyl-CoA [cytosol] + ATP [cytosol] + H2O [cytosol] -> (15Z)-tetracosenoyl-CoA [peroxisome] + ADP [cytosol] + H+ [cytosol] + Pi [cytosol]. Transport of Nervonylcoa into Peroxisomes, encoded by ABCD1 and ABCD2. PMID 18854420.
- ATP [cytosol] + H2O [cytosol] + phytanoyl-CoA [cytosol] -> ADP [cytosol] + H+ [cytosol] + phytanoyl-CoA [peroxisome] + Pi [cytosol]. Transport of Phytanoylcoa from Cytosol to Peroxisomes., encoded by ABCD3. PMID 11356164.
- (6Z,9Z,12Z,15Z)-octadecatetraenoyl-CoA [cytosol] + ATP [cytosol] + H2O [cytosol] -> ADP [cytosol] + H+ [cytosol] + Pi [cytosol] + (6Z,9Z,12Z,15Z)-octadecatetraenoyl-CoA [peroxisome]. Transport of Stearidonylcoa into Peroxisomes., encoded by ABCD1. PMID 17039367.
- H+ [extracellular] + D-alanyl-D-alanine [extracellular] -> H+ [cytosol] + D-alanyl-D-alanine [cytosol]. Transport of Alanylalanine by the Apical Pept1 Amino Acid Transporters, encoded by SLC15A1. PMID 7858848, 14965252, 14977407, 10330047.
- H+ [extracellular] + carnosine [extracellular] -> carnosine [cytosol] + H+ [cytosol]. Transport of L-Carnosine by the Apical Pept1 Amino Acid Transporters, encoded by SLC15A1. PMID 7858848, 14965252, 14977407, 10330047.
- carnosine [extracellular] <-> carnosine [cytosol]. Transport of Carnosine, no gene assigned.
- carnosine [lysosome] -> carnosine [cytosol]. Transport of L-Carnosine by Hpt3 Or Hpt4 Peptide Transporter, encoded by SLC15A3 or SLC15A4. PMID 16289537, 12905028, 17681807.
- Glycyl-Glycine [extracellular] -> Glycyl-Glycine [cytosol]. Transport of Glycyl-Glycine by the Apical Pept1 Amino Acid Transporters, encoded by SLC15A1. PMID 7858848, 14965252, 14977407, 10330047.
- H+ [extracellular] + Glycyl-Phenylalanine [extracellular] -> H+ [cytosol] + Glycyl-Phenylalanine [cytosol]. Transport of Glycylphenylalanine by the Apical Pept1 Amino Acid Transporters, encoded by SLC15A1. PMID 7858848, 14965252, 14977407, 10330047.
- H+ [extracellular] + Glycylsarcosine [extracellular] -> H+ [cytosol] + Glycylsarcosine [cytosol]. Transport of Glycylsarcosine by the Apical Pept1 Amino Acid Transporters, encoded by SLC15A1. PMID 7858848, 14965252, 14977407, 10330047.
- H+ [lysosome] + histidine [lysosome] -> H+ [cytosol] + histidine [cytosol]. Transport of L-Histidine by Hpt3 Or Hpt4 Peptide Transporters, encoded by SLC15A3 or SLC15A4. PMID 16289537, 12905028, 17681807.
- 2 5(S)-HPETE [cytosol] <-> 2 5(S)-HPETE [endoplasmic reticulum]. Transport of 5-HPETE into the Enterocytes, encoded by FABP1. PMID 9555061, 18511927, 9054409, 9082452, 19019918. https://doi.org/doi:10.7282/T3VX0GPX
- H+ [extracellular] + Leucyl-Glycine [extracellular] -> H+ [cytosol] + Leucyl-Glycine [cytosol]. Transport of Leucylglycine by the Apical Pept1 Amino Acid Transporters, encoded by SLC15A1. PMID 7858848, 14965252, 14977407, 10330047.
- alpha-tocopherol [cytosol] + ATP [cytosol] + H2O [cytosol] -> ADP [cytosol] + alpha-tocopherol [extracellular] + H+ [cytosol] + Pi [cytosol]. Efflux of Alpha-Tocopherol into the Lyphatics in Chylomicrons, encoded by ABCA1. PMID 15213020, 17320165.
- D-3-amino-isobutanoate [cytosol] <-> D-3-amino-isobutanoate [mitochondria]. Transport of 3Aib_D into Mitochondria, no gene assigned. no transporter could be identified, so diffusion is assumed.
- SAH [mitochondria] <-> SAH [cytosol]. Diffusion of S-Adenosyl-L-Homocysteine, no gene assigned. PMID 8283303.
- ubiquinone [extracellular] <-> ubiquinone [cytosol]. Transport of Q10, no gene assigned.
- dATP [cytosol] -> dATP [mitochondria]. Transport of dATP into Mitochondria, no gene assigned. PMID 16816105, 17403938.
- dCTP [cytosol] -> dCTP [mitochondria]. Transport of dCTP into Mitochondria, no gene assigned. PMID 16816105, 17403938.
- dGTP [cytosol] -> dGTP [mitochondria]. Transport of dGTP into Mitochondria, no gene assigned. PMID 16816105, 17403938.
- DHAP [mitochondria] -> DHAP [cytosol]. Transport of Dihydroxyacetone Phosphate into Cytosol, no gene assigned.
- DHAP [cytosol] <-> DHAP [peroxisome]. MAR04393, no gene assigned. PMID 17045662.
- DHAP [extracellular] <-> DHAP [cytosol]. Transport of Dihydroxyacetone Phosphate, no gene assigned.
- dTTP [cytosol] -> dTTP [mitochondria]. Transport of dTTP into Mitochondria, no gene assigned. PMID 16816105, 17403938.
- H2O + FMN -> Pi + riboflavin in the extracellular. Acid Phosphatase (FMN), Extracellular, encoded by ACP1 or ALPI.
- riboflavin [cytosol] <-> riboflavin [extracellular]. MAR06505, no gene assigned.
- ATP [cytosol] + H2O [cytosol] + riboflavin [extracellular] -> ADP [cytosol] + H+ [cytosol] + Pi [cytosol] + riboflavin [cytosol]. MAR08730, encoded by SLC52A3.
- ATP [cytosol] + H2O [cytosol] + riboflavin [cytosol] -> ADP [cytosol] + H+ [cytosol] + Pi [cytosol] + riboflavin [extracellular]. Secretion of Riboflavin, encoded by SLC52A1 or SLC52A2. PMID 21854757, 20463145, 8504119. https://doi.org/10.1258/000456306775141713 chapter 12, page 291-292
- H+ [cytosol] + K+ [extracellular] <-> H+ [extracellular] + K+ [cytosol]. K Transport, no gene assigned.
- NAD+ [cytosol] <-> NAD+ [mitochondria]. Transport of NAD into Mitochondria, no gene assigned.
- H2O + pantetheine -> pantothenate + cysteamine in the extracellular. (R)-Pantetheine Amidohydrolase, no gene assigned.
- O2 + cysteamine -> H+ + hypotaurine in the extracellular. Cysteamine:Oxygen Oxidoreductase, Extracellular, no gene assigned.
- Na+ [extracellular] + pantothenate [extracellular] -> Na+ [cytosol] + pantothenate [cytosol]. MAR04721, encoded by SLC5A6. PMID 10334869, 12603856, 17024033, 9516450.
- pantothenate [cytosol] -> pantothenate [extracellular]. Release of Pantothenate, no gene assigned. PMID 21749321.
- ATP [cytosol] + H2O [cytosol] + 2 Na+ [extracellular] + pantothenate [extracellular] -> ADP [cytosol] + H+ [cytosol] + 2 Na+ [cytosol] + pantothenate [cytosol] + Pi [cytosol]. MAR08930, encoded by SLC5A6.
- pantothenate [extracellular] <-> pantothenate [cytosol]. Transport of (R)-Pantothenate, no gene assigned.
- 2 Na+ [extracellular] + pantothenate [extracellular] -> 2 Na+ [cytosol] + pantothenate [cytosol]. MAR09607, encoded by SLC5A6.
- ATP [cytosol] + H2O [cytosol] + Na+ [extracellular] + pantothenate [extracellular] -> ADP [cytosol] + H+ [cytosol] + Na+ [cytosol] + pantothenate [cytosol] + Pi [cytosol]. Pantothenate Sodium Symporter Ii, encoded by SLC5A6. PMID 10329687, 10334869, 12646417, 15561972, 9516450.
- PPi [cytosol] <-> PPi [mitochondria]. Diphopshate Transporter, Mitochondrial, no gene assigned. added during gap-filling.
- ATP + H+ + phosphopantetheine <-> PPi + dephospho-CoA in the extracellular. Phosphopantetheine Adenylyltransferase, Extracellular, no gene assigned.
- ubiquinol [cytosol] <-> ubiquinol [extracellular]. Transport of Ubiquinol into Lymph, no gene assigned. PMID 17482886.
- S-Sulfo-L-Cysteine [cytosol] <-> S-Sulfo-L-Cysteine [extracellular]. Secretion of Sulfocysteine into Extracellular Space, no gene assigned. PMID 2621485.
- ubiquinol [mitochondria] <-> ubiquinol [cytosol]. Transport of Ubiquinol into Cytosol, no gene assigned.
- ubiquinone [cytosol] <-> ubiquinone [mitochondria]. Transport of Ubiquinone into Mitochondria, no gene assigned.
- 4-hydroxyphenylpyruvate [extracellular] <-> 4-hydroxyphenylpyruvate [cytosol]. Transport of 3- (4-Hydroxyphenyl)Pyruvate, no gene assigned.
- 4-hydroxyphenylpyruvate [cytosol] + H+ [cytosol] <-> 4-hydroxyphenylpyruvate [mitochondria] + H+ [mitochondria]. MAR06781, no gene assigned.
- 3-methyl-2-oxobutyrate [extracellular] <-> 3-methyl-2-oxobutyrate [cytosol]. Transport of 3-Methyl-2-Oxobutanoate, no gene assigned.
- 3-methyl-2-oxobutyrate [cytosol] <-> 3-methyl-2-oxobutyrate [mitochondria]. MAR03746, no gene assigned.
- 3-methyl-2-oxobutyrate [cytosol] + H+ [cytosol] -> 3-methyl-2-oxobutyrate [mitochondria] + H+ [mitochondria]. 3-Methyl-2-Oxobutanoate Mitochondrial Transport via Proton Symport, no gene assigned. PMID 8428987.
- 2-oxo-3-methylvalerate [extracellular] <-> 2-oxo-3-methylvalerate [cytosol]. Transport of 3-Methyl-2-Oxopentanoate, no gene assigned.
- 2-oxo-3-methylvalerate [cytosol] + H+ [cytosol] -> 2-oxo-3-methylvalerate [mitochondria] + H+ [mitochondria]. MAR08093, no gene assigned.
- 4-methyl-2-oxopentanoate [extracellular] <-> 4-methyl-2-oxopentanoate [cytosol]. Transport of 4-Methyl-2-Oxopentanoate, no gene assigned.
- 4-methyl-2-oxopentanoate [cytosol] + H+ [cytosol] -> 4-methyl-2-oxopentanoate [mitochondria] + H+ [mitochondria]. MAR08099, no gene assigned.
- 5-methylthioadenosine [extracellular] <-> 5-methylthioadenosine [cytosol]. Transport of 5-S-Methyl-5-Thioadenosine, no gene assigned.
- 2 Na+ [extracellular] + 5-oxoproline [extracellular] <-> 5-oxoproline [cytosol] + 2 Na+ [cytosol]. Transport of 5-Oxoprolinate, no gene assigned.
- SAH [extracellular] <-> SAH [cytosol]. Transport of S-Adenosyl-L-Homocysteine, no gene assigned.
- AICAR [extracellular] <-> AICAR [cytosol]. Transport of 5-Amino-1- (5-Phospho-D-Ribosyl)Imidazole-4-Carboxamide (EC 1.1.1.44), no gene assigned.
- anthranilate [extracellular] <-> anthranilate [cytosol]. Transport of Anthranilate, no gene assigned.
- N-carbamoyl-L-aspartate [extracellular] <-> N-carbamoyl-L-aspartate [cytosol]. Transport of N-Carbamoyl-L-Aspartate, no gene assigned.
- Na+ [extracellular] + glyceraldehyde [extracellular] <-> glyceraldehyde [cytosol] + Na+ [cytosol]. Transport of Glyceraldehyde, no gene assigned.
- 3-hydroxyanthranilate [extracellular] <-> 3-hydroxyanthranilate [cytosol]. Transport of 3-Hydroxyanthranilate, no gene assigned.
- 2-phospho-D-glycerate [extracellular] <-> 2-phospho-D-glycerate [cytosol]. Transport of 2-Phospho-D-Glycerate, no gene assigned.
- phosphocholine [extracellular] <-> phosphocholine [cytosol]. Transport of Choline Phosphate, no gene assigned.
- phosphocholine [cytosol] <-> phosphocholine [lysosome]. MAR08244, no gene assigned.
- phosphocholine [cytosol] <-> phosphocholine [Golgi apparatus]. MAR08243, no gene assigned.
- phosphocholine [cytosol] <-> phosphocholine [nucleus]. Choline Phosphate Intracellular Transport, no gene assigned.
- L-cystathionine [extracellular] <-> L-cystathionine [cytosol]. Transport of Cystine, no gene assigned.
- L-cystathionine [cytosol] <-> L-cystathionine [mitochondria]. MAR03921, no gene assigned.
- dCMP [extracellular] <-> dCMP [cytosol]. Transport of dCMP, no gene assigned.
- dCMP [cytosol] <-> dCMP [lysosome]. MAR08490, no gene assigned.
- dCMP [mitochondria] <-> dCMP [cytosol]. DCMPtm, no gene assigned.
- dimethylglycine [extracellular] <-> dimethylglycine [cytosol]. Transport of Dimethylglycine, no gene assigned.
- dimethylglycine [cytosol] <-> dimethylglycine [mitochondria]. MAR08438, no gene assigned.
- fumarate [extracellular] <-> fumarate [cytosol]. Transport of Fumarate, no gene assigned.
- fumarate [cytosol] + Pi [mitochondria] -> fumarate [mitochondria] + Pi [cytosol]. MAR03971, encoded by SLC25A10.
- sn-glycerol-3-PC [extracellular] <-> sn-glycerol-3-PC [cytosol]. Transport of Glycerophosphocholine, no gene assigned.
- glucuronate [extracellular] <-> glucuronate [cytosol]. Transport of D-Glucuronate, no gene assigned.
- glucuronate [cytosol] + H+ [cytosol] <-> glucuronate [lysosome] + H+ [lysosome]. MAR08887, encoded by SLC17A5.
- glucuronate [cytosol] -> glucuronate [endoplasmic reticulum]. MAR08886, no gene assigned.
- xanthine [extracellular] <-> xanthine [cytosol]. Transport of Xanthine, no gene assigned.
- xanthine [cytosol] <-> xanthine [peroxisome]. MAR04647, no gene assigned.
- xanthosine-5-phosphate [extracellular] <-> xanthosine-5-phosphate [cytosol]. Transport of XMP, no gene assigned.
- xanthosine [extracellular] <-> xanthosine [cytosol]. Transport of Xanthosine, no gene assigned.
- 3-phospho-D-glycerate [extracellular] <-> 3-phospho-D-glycerate [cytosol]. Transport of 3-Phospho-D-Glycerate, no gene assigned.
- 3-phospho-D-glycerate [cytosol] <-> 3-phospho-D-glycerate [mitochondria]. MAR04367, no gene assigned. PMID 4358819.
- UDP-glucuronate [extracellular] <-> UDP-glucuronate [cytosol]. Transport of UDP-Glucuronate, no gene assigned.
- UDP-glucuronate [cytosol] + UDP-N-acetylglucosamine [cytosol] -> 2 H+ [cytosol] + hyaluronan biosynthesis, precursor 1 [extracellular] + 2 UDP [cytosol]. MAR07568 (EC 2.4.1.212), encoded by HAS3 or HAS1 or HAS2.
- hyaluronan biosynthesis, precursor 1 [extracellular] + UDP-glucuronate [cytosol] + UDP-N-acetylglucosamine [cytosol] -> 2 H+ [cytosol] + hyaluronate [extracellular] + 2 UDP [cytosol]. MAR07569 (EC 2.4.1.212), encoded by HAS3 or HAS1 or HAS2.
- hyaluronate [extracellular] -> hyaluronate [lysosome]. MAR07570, no gene assigned.
- IMP [extracellular] <-> IMP [cytosol]. Transport of IMP, no gene assigned.
- sn-glycerol-3-phosphate [extracellular] <-> sn-glycerol-3-phosphate [cytosol]. Transport of Glycerophosphoric Acid, no gene assigned.
- Pi [mitochondria] + sn-glycerol-3-phosphate [cytosol] -> Pi [cytosol] + sn-glycerol-3-phosphate [mitochondria]. MAR06389, encoded by SLC37A1. PMID 12811562.
- sn-glycerol-3-phosphate [cytosol] -> sn-glycerol-3-phosphate [mitochondria]. MAR08891, no gene assigned.
- sn-glycerol-3-phosphate [cytosol] <-> sn-glycerol-3-phosphate [peroxisome]. MAR05414, no gene assigned. PMID 17045662.
- Glycerol 2-Phosphate <-> sn-glycerol-3-phosphate in the cytosol. Formation of Glycerol-3-Phosphate (EC 3.1.1.4), no gene assigned. PMID 182119, 3829393.
- nicotinate ribonucleotide [extracellular] <-> nicotinate ribonucleotide [cytosol]. Transport of Nicotinate D-Ribonucleotide, no gene assigned.
- nicotinate ribonucleotide [cytosol] <-> nicotinate ribonucleotide [nucleus]. MAR04275, no gene assigned.
- orotidine-5-phosphate [extracellular] <-> orotidine-5-phosphate [cytosol]. Transport of Orotidylic Acid, no gene assigned.
- ATP [cytosol] + H2O [cytosol] + heme [cytosol] -> ADP [cytosol] + H+ [cytosol] + heme [extracellular] + Pi [cytosol]. Heme Transport by ABCg2, encoded by ABCG2.
- argininosuccinate [cytosol] -> argininosuccinate [extracellular]. Transport of L-Arginosuccinic Acid, no gene assigned.
- Na+ [cytosol] + O-propanoylcarnitine [cytosol] -> Na+ [extracellular] + O-propanoylcarnitine [extracellular]. Transport of O-Propanoylcarnitine, encoded by SLC22A5.
- O-propanoylcarnitine [cytosol] <-> O-propanoylcarnitine [extracellular]. Transport of O-Propanoylcarnitine, Sodium Symport, no gene assigned.
- azelaic acid [cytosol] <-> azelaic acid [extracellular]. Transport of Azelaic Acid (C08261, Azelate), Extracellular, no gene assigned.
- 3-Methyl-Thio-Propionate [cytosol] -> 3-Methyl-Thio-Propionate [extracellular]. Secretion of 3-Methyl-Thio-Propionate (EC 3.1.1.3), no gene assigned. PMID 3899101, 3085650, 1770796, 3689352.
- (9E)-octadecenoylcarnitine [cytosol] + Na+ [cytosol] <-> Na+ [extracellular] + (9E)-octadecenoylcarnitine [extracellular]. Transport of Elaidic Carnitine, Sodium Symport (EC 3.1.1.4), no gene assigned.
- (9E)-octadecenoylcarnitine [cytosol] <-> (9E)-octadecenoylcarnitine [extracellular]. Transport of Elaidic Carnitine by Diffusion, no gene assigned.
- H+ [cytosol] + Phenyllactate [cytosol] <-> H+ [extracellular] + Phenyllactate [extracellular]. Transport of Phenyl Lactate (EC 3.1.1.4), no gene assigned.
- 21-hydroxypregnenolone [cytosol] + ATP [cytosol] + H2O [cytosol] -> ADP [cytosol] + H+ [cytosol] + Pi [cytosol] + 21-hydroxypregnenolone [extracellular]. Transport of 21-Hydroxypregnenolone, Active Transport (EC 3.1.1.4), no gene assigned.
- 21-hydroxypregnenolone [cytosol] <-> 21-hydroxypregnenolone [extracellular]. Transport of 21-Hydroxypregnenolone, Diffusion (EC 3.1.1.4), no gene assigned.
- 4-hydroxyphenyllactate [cytosol] + H+ [cytosol] <-> H+ [extracellular] + 4-hydroxyphenyllactate [extracellular]. Transport of 3- (4-Hydroxyphenyl)Lactate (EC 3.1.1.4), no gene assigned.

Subsystem: Transport reactions